A KEGG organism pathway
Organism: Sphingobium sp. SYK-6 (Prokaryotes > Bacteria > Alphaproteobacteria > Sphingobium)
Projected from a reference pathway through KEGG orthologs, so not all of it need apply to this organism.

[Reactions]
- 2-Hydroxymuconate <=> gamma-Oxalocrotonate (R03966, EC 5.3.2.6). Catalysed by 4-oxalocrotonate tautomerase: SLG_11600.

The pathway described above: Dioxin degradation - Sphingobium sp. SYK-6
KEGG pathway ssy00621
Class: Metabolism > Xenobiotics biodegradation and metabolism
